AGORA2 Enterococcus faecalis UAA903: NAD metabolism
Organism: Enterococcus faecalis UAA903
11 reactions and 9 genes.

1. NAD Kinase, EC 2.7.1.23
   ATP + NAD+ → ADP + H+ + NADP+  (cytosol)
   Genes: SCK_RS14480

2. NAD kinase (dTTP), EC 2.7.1.23
   dTTP + NAD+ → dTDP + H+ + NADP+  (cytosol)
   Genes: SCK_RS14480

3. NADH peroxidase
   Hydrogen peroxide + H+ + NADH → 2 H2O + NAD+  (cytosol)
   Genes: SCK_RS12240

4. Purine-Nucleoside Phosphorylase, EC 2.4.2.-, 2.4.2.1
   phosphate + N-Ribosylnicotinamide ⇌ H+ + Nicotinamide + alpha-D-Ribose 1-phosphate  (cytosol)
   Genes: (SCK_RS04245 or SCK_RS04250) or SCK_RS04245

5. nicotinamidase, EC 3.5.1.19
   H2O + Nicotinamide → Nicotinate + Ammonium  (cytosol)
   Genes: SCK_RS16605

6. NAPRTase, EC 2.4.2.11
   H+ + Nicotinate + 5-Phospho-alpha-D-ribose 1-diphosphate → Nicotinate D-ribonucleotide + Diphosphate  (cytosol)
   Genes: SCK_RS14285

7. Nicotinate-Nucleotide Adenylyltransferase, EC 2.7.7.1, 2.7.7.18
   ATP + H+ + Nicotinate D-ribonucleotide → Deamino-NAD+ + Diphosphate  (cytosol)
   Genes: 1157372.3.2345_4.peg

8. NAD synthase (nh3), EC 6.3.1.5, 6.3.5.1
   ATP + Deamino-NAD+ + Ammonium → AMP + H+ + NAD+ + Diphosphate  (cytosol)
   Genes: 1157372.3.2166.peg

9. Nicotinate-nucleotide dimethylbenzimidazole phosphoribosyltransferase, EC 2.4.2.21
   5,6-Dimethylbenzimidazole + Nicotinate D-ribonucleotide → N1-(5-Phospho-alpha-D-ribosyl)-5,6-dimethylbenzimidazole + H+ + Nicotinate  (cytosol)

10. nucleotide phosphatase, EC 2.4.2.1
   H+ + Nicotinate + alpha-D-Ribose 1-phosphate ⇌ Nicotinate D-ribonucleoside + phosphate  (cytosol)
   Genes: SCK_RS04245 or SCK_RS04250

11. Nicotinate D-Ribonucleotide Phosphohydrolase, EC 3.1.3.-, 3.1.3.5
   H2O + Nicotinate D-ribonucleotide → Nicotinate D-ribonucleoside + phosphate  (cytosol)
   Genes: SCK_RS03840

Genes: SCK_RS14480, 1157372.3.2166.peg, SCK_RS14285, SCK_RS16605, 1157372.3.2345_4.peg, SCK_RS04245, SCK_RS04250, SCK_RS12240, SCK_RS03840